Cardiolipin Biosynthesis CL(22:5(7Z,10Z,13Z,16Z,19Z)/22:5(7Z,10Z,13Z,16Z,19Z)/22:6(4Z,7Z,10Z,13Z,16Z,19Z)/16:0) (SMP0072554, PW073570)

Organism: Mus musculus
Category: Metabolic

Description
Cardiolipin (CL) is an important component of the inner mitochondrial membrane where it constitutes about 20% of the total lipid composition. It is essential for the optimal function of numerous enzymes that are involved in mitochondrial energy metabolism (Wikipedia). Cardiolipin biosynthesis occurs mainly in the mitochondria, but there also exists an alternative synthesis route for CDP-diacylglycerol that takes place in the endoplasmic reticulum. This second route may supplement this pathway. All membrane-localized enzymes are coloured dark green in the image. First, dihydroxyacetone phosphate (or glycerone phosphate) from glycolysis is used by the cytosolic enzyme glycerol-3-phosphate dehydrogenase [NAD(+)] to synthesize sn-glycerol 3-phosphate. Second, the mitochondrial outer membrane enzyme glycerol-3-phosphate acyltransferase esterifies an acyl-group to the sn-1 position of sn-glycerol 3-phosphate to form 1-acyl-sn-glycerol 3-phosphate (lysophosphatidic acid or LPA). Third, the enzyme 1-acyl-sn-glycerol-3-phosphate acyltransferase converts LPA into phosphatidic acid (PA or 1,2-diacyl-sn-glycerol 3-phosphate) by esterifying an acyl-group to the sn-2 position of the glycerol backbone. PA is then transferred to the inner mitochondrial membrane to continue cardiolipin synthesis. Fourth, magnesium-dependent phosphatidate cytidylyltransferase catalyzes the conversion of PA into CDP-diacylglycerol. Fifth, CDP-diacylglycerol--glycerol-3-phosphate 3-phosphatidyltransferase synthesizes phosphatidylglycerophosphate (PGP). Sixth, phosphatidylglycerophosphatase and protein-tyrosine phosphatase dephosphorylates PGP to form phosphatidylglycerol (PG). Last, cardiolipin synthase catalyzes the synthesis of cardiolipin by transferring a phosphatidyl group from a second CDP-diacylglycerol to PG. It requires a divalent metal cation cofactor.

Proteins
Glycerol-3-phosphate acyltransferase 1, mitochondrial (Gpam, Q61586); Phosphatidylglycerophosphatase and protein-tyrosine phosphatase 1 (Ptpmt1, Q66GT5); CDP-diacylglycerol--glycerol-3-phosphate 3-phosphatidyltransferase, mitochondrial (Pgs1, Q8BHF7); Phosphatidate cytidylyltransferase 2 (Cds2, Q99L43); 1-acyl-sn-glycerol-3-phosphate acyltransferase epsilon (Agpat5, Q9D1E8); Cardiolipin synthase (CMP-forming) (Crls1, Q80ZM8); Glycerol-3-phosphate dehydrogenase [NAD(+)], cytoplasmic (Gpd1, P13707)

Metabolites
CDP-DG(22:5(7Z,10Z,13Z,16Z,19Z)/22:5(7Z,10Z,13Z,16Z,19Z)); CDP-DG(22:6(4Z,7Z,10Z,13Z,16Z,19Z)/16:0); CL(22:5(7Z,10Z,13Z,16Z,19Z)/22:5(7Z,10Z,13Z,16Z,19Z)/22:6(4Z,7Z,10Z,13Z,16Z,19Z)/16:0); Clupanodonoyl-CoA; Coenzyme A; Cytidine monophosphate; Cytidine triphosphate; Dihydroxyacetone phosphate; Glycerol 3-phosphate; Hydrogen Ion; LPA(22:5(7Z,10Z,13Z,16Z,19Z)/0:0); NAD; NADH; PA(22:5(7Z,10Z,13Z,16Z,19Z)/22:5(7Z,10Z,13Z,16Z,19Z)); PG(22:5(7Z,10Z,13Z,16Z,19Z)/22:5(7Z,10Z,13Z,16Z,19Z)); PGP(22:5(7Z,10Z,13Z,16Z,19Z)/22:5(7Z,10Z,13Z,16Z,19Z)); Phosphate; Pyrophosphate; Water

Reactions
1. NADH + Dihydroxyacetone phosphate + Hydrogen Ion => NAD + Glycerol 3-phosphate; catalysed by Glycerol-3-phosphate dehydrogenase [NAD(+)], cytoplasmic (Gpd1)
2. Clupanodonoyl-CoA + Glycerol 3-phosphate => Coenzyme A + LPA(22:5(7Z,10Z,13Z,16Z,19Z)/0:0); catalysed by Glycerol-3-phosphate acyltransferase 1, mitochondrial (Gpam)
3. Clupanodonoyl-CoA + LPA(22:5(7Z,10Z,13Z,16Z,19Z)/0:0) => Coenzyme A + PA(22:5(7Z,10Z,13Z,16Z,19Z)/22:5(7Z,10Z,13Z,16Z,19Z)); catalysed by 1-acyl-sn-glycerol-3-phosphate acyltransferase epsilon (Agpat5)
4. Transport: PA(22:5(7Z,10Z,13Z,16Z,19Z)/22:5(7Z,10Z,13Z,16Z,19Z)) [Mitochondrial Outer Membrane] => PA(22:5(7Z,10Z,13Z,16Z,19Z)/22:5(7Z,10Z,13Z,16Z,19Z)) [Mitochondrial Inner Membrane]
5. Cytidine triphosphate + PA(22:5(7Z,10Z,13Z,16Z,19Z)/22:5(7Z,10Z,13Z,16Z,19Z)) => CDP-DG(22:5(7Z,10Z,13Z,16Z,19Z)/22:5(7Z,10Z,13Z,16Z,19Z)) + Pyrophosphate; catalysed by Phosphatidate cytidylyltransferase 2 (Cds2); EC 2.7.7.41
6. CDP-DG(22:5(7Z,10Z,13Z,16Z,19Z)/22:5(7Z,10Z,13Z,16Z,19Z)) + Glycerol 3-phosphate => Cytidine monophosphate + PGP(22:5(7Z,10Z,13Z,16Z,19Z)/22:5(7Z,10Z,13Z,16Z,19Z)); catalysed by CDP-diacylglycerol--glycerol-3-phosphate 3-phosphatidyltransferase, mitochondrial (Pgs1); EC 2.7.8.5
7. Water + PGP(22:5(7Z,10Z,13Z,16Z,19Z)/22:5(7Z,10Z,13Z,16Z,19Z)) => PG(22:5(7Z,10Z,13Z,16Z,19Z)/22:5(7Z,10Z,13Z,16Z,19Z)) + Phosphate; catalysed by Phosphatidylglycerophosphatase and protein-tyrosine phosphatase 1 (Ptpmt1)
8. PG(22:5(7Z,10Z,13Z,16Z,19Z)/22:5(7Z,10Z,13Z,16Z,19Z)) + CDP-DG(22:6(4Z,7Z,10Z,13Z,16Z,19Z)/16:0) => Cytidine monophosphate + CL(22:5(7Z,10Z,13Z,16Z,19Z)/22:5(7Z,10Z,13Z,16Z,19Z)/22:6(4Z,7Z,10Z,13Z,16Z,19Z)/16:0); catalysed by Cardiolipin synthase (CMP-forming) (Crls1)

Linked pathways
Glycolysis via Dihydroxyacetone phosphate